starch degradation V in Acutalibacter muris
Subsystem of KB18 (AGStecher/OMM12-Resource), a genome-scale metabolic model of Acutalibacter muris. It holds 12 reactions and 5 genes.

1. D-Ribose 1,5-phosphomutase, EC 5.4.2.7, 2.7.5.6
   Ribose 1-phosphate <=> ribose-5-phosphate  (cytosol)
   Genes: QQR28532_1 or QQR30629_1

2. alpha-D-Hexose 1-phosphate 1,6-phosphomutase, EC 5.4.2.2, 2.7.5.1
   alpha-D-Hexose 1-phosphate <=> alpha-D-Hexose 6-phosphate  (cytosol)
   Genes: QQR28532_1

3. 1,4-alpha-D-Glucan:orthophosphate alpha-D-glucosyltransferase, EC 2.4.1.1
   Phosphate + Starch => Glucose-1-phosphate + Amylose  (cytosol)
   Genes: QQR28931_1 or QQR31011_1

4. alpha-D-Glucose 1-phosphate 1,6-phosphomutase, EC 5.4.2.2, 2.7.5.1
   Glucose-1-phosphate <=> D-glucose-6-phosphate  (cytosol)
   Genes: QQR28532_1

5. glycogen phosphorylase, EC 2.4.1.1
   Phosphate + branching glycogen <=> Glucose-1-phosphate + glycogen(n-1)branch  (cytosol)
   Genes: QQR28931_1 or QQR31011_1

6. alpha-D-glucose 1,6-phosphomutase, EC 5.4.2.2, 2.7.5.1
   Glucose-1-phosphate <=> beta-D-Glucose 6-phosphate  (cytosol)
   Genes: QQR28532_1

7. Amylomaltase (maltotriose), EC 2.4.1.25, 2.4.1.3
   Maltose + Amylotriose <=> D-Glucose + Maltotetraose  (cytosol)
   Genes: QQR32090_1

8. Amylomaltase (maltotetraose), EC 2.4.1.25, 2.4.1.3
   Maltose + Maltotetraose <=> D-Glucose + Maltopentaose  (cytosol)
   Genes: QQR32090_1

9. Amylomaltase (maltopentaose), EC 2.4.1.25, 2.4.1.3
   Maltose + Maltopentaose <=> D-Glucose + Maltohexaose  (cytosol)
   Genes: QQR32090_1

10. Amylomaltase (maltohexaose), EC 2.4.1.25, 2.4.1.3
   Maltose + Maltohexaose <=> D-Glucose + Maltoheptaose  (cytosol)
   Genes: QQR32090_1

11. D-Ribose 1,5-phosphomutase, EC 5.4.2.7, 2.7.5.6
   Ribose 1-phosphate <=> alpha-D-Ribose 5-phosphate  (cytosol)
   Genes: QQR28532_1 or QQR30629_1

12. R06185, EC 2.4.1.1
   Phosphate + Dextrin => Glucose-1-phosphate + Amylose  (cytosol)
   Genes: QQR28931_1 or QQR31011_1